Pathway: Sulfur relay system - Corynebacterium pseudotuberculosis C231
KEGG pathway cpq04122
Organism: Corynebacterium pseudotuberculosis C231 (Prokaryotes > Bacteria > Actinomycetota > Corynebacterium)
The steps and any description are KEGG's general ones. This genome's genes are matched to them by orthology.
Class: Genetic Information Processing > Folding, sorting and degradation

Interactions and regulation (reference wiring, genes placed by orthology)
CPC231_04345 [iscS] activates CPC231_02425 [TST].

Genes
CPC231_04345: aminotransferase class V-fold PLP-dependent enzyme [K04487; EC 2.8.1.7]
CPC231_02425: sulfurtransferase [K01011; EC 2.8.1.1, 2.8.1.2]
mnmA (CPC231_04355): tRNA 2-thiouridine(34) synthase MnmA [K00566; EC 2.8.1.13]
